Pathway: Arginine biosynthesis - Peribacillus sp. S4
KEGG pathway pers00220
Organism: Peribacillus sp. S4 (Prokaryotes > Bacteria > Bacilli > Peribacillus)
Genes are placed on KEGG's reference pathway by orthology. The organism may not use every step.
Only part of this genome's gene assignments is listed here.
Class: Metabolism > Amino acid metabolism

## Ornithine biosynthesis, glutamate => ornithine (module M00028, complete in this genome)
Step 1: L-Glutamate => N-Acetyl-L-glutamate. Reaction R00259.
Step 2: N-Acetyl-L-glutamate => N-Acetyl-L-glutamate 5-phosphate. ATP + N-Acetyl-L-glutamate <=> ADP + N-Acetyl-L-glutamate 5-phosphate (R02649, EC 2.7.2.8). Catalysed by acetylglutamate kinase: argB (ACJ9PY_06210).
Step 3: N-Acetyl-L-glutamate 5-phosphate => N-Acetyl-L-glutamate 5-semialdehyde. N-Acetyl-L-glutamate 5-semialdehyde + Orthophosphate + NADP+ <=> N-Acetyl-L-glutamate 5-phosphate + NADPH + H+ (R03443, EC 1.2.1.38). Catalysed by N-acetyl-gamma-glutamyl-phosphate reductase: argC (ACJ9PY_06200).
Step 4: N-Acetyl-L-glutamate 5-semialdehyde => N-Acetylornithine. N-Acetylornithine + 2-Oxoglutarate <=> N-Acetyl-L-glutamate 5-semialdehyde + L-Glutamate (R02283, EC 2.6.1.11). Catalysed by acetylornithine/N-succinyldiaminopimelate aminotransferase: ACJ9PY_06215.
Step 5: N-Acetylornithine => L-Ornithine. Reaction R00669 or R02282.

## Urea cycle (module M00029, partly present)
Step 1: Ammonia => Carbamoyl phosphate. Reaction R00149.
Step 2: Carbamoyl phosphate + L-Ornithine => L-Citrulline. Carbamoyl phosphate + L-Ornithine <=> Orthophosphate + L-Citrulline (R01398, EC 2.1.3.3). Catalysed by ornithine carbamoyltransferase: argF (ACJ9PY_06230).
Step 3: L-Citrulline + L-Aspartate => N-(L-Arginino)succinate. Reaction R01954.
Step 4: N-(L-Arginino)succinate => L-Arginine + Fumarate. N-(L-Arginino)succinate <=> Fumarate + L-Arginine (R01086, EC 4.3.2.1). Catalysed by argininosuccinate lyase: argH (ACJ9PY_03230), argH (ACJ9PY_19385), argH (ACJ9PY_21330).
Step 5: L-Arginine => L-Ornithine + Urea. L-Arginine + H2O <=> L-Ornithine + Urea (R00551, EC 3.5.3.1). Catalysed by arginase: rocF (ACJ9PY_00990), rocF (ACJ9PY_12295).

## Further reactions
* Ammonia => L-Glutamine. ATP + L-Glutamate + Ammonia <=> ADP + Orthophosphate + L-Glutamine (R00253, EC 6.3.1.2). Catalysed by glutamine synthetase: glnA (ACJ9PY_08720).
* L-Glutamate <=> Ammonia. L-Glutamate + NADP+ + H2O <=> 2-Oxoglutarate + Ammonia + NADPH + H+ (R00248, EC 1.4.1.4). Catalysed by glutamate dehydrogenase (NADP+): gdhA (ACJ9PY_15585), gdhA (ACJ9PY_26550).
* L-Glutamine => Ammonia. L-Glutamine + H2O <=> L-Glutamate + Ammonia (R00256, EC 3.5.1.2). Catalysed by phosphoribosylformylglycinamidine synthase subunit PurQ / glutaminase: purQ (ACJ9PY_02225).
* Urea => Ammonia + HCO3-. Urea + 2 H2O <=> HCO3- + 2 Ammonia (R13420, EC 3.5.1.5). Catalysed by urease subunit alpha: ureC (ACJ9PY_05740).

## Modules complete in this genome
* Ornithine biosynthesis, glutamate => ornithine (M00028)
